unknown_taxon_SEED_model (freiburgermsu/CommScores): Glycerophospholipid metabolism
Organism: an organism or community that the file does not name
5 reactions and 8 genes.
The model file names no subsystems; reactions are grouped by the subsystem or pathway that their identifiers have in BiGG, VMH, KEGG or MetaCyc, so a group may be only a fragment of its pathway.

1. sn-Glycero-3-phosphocholine glycerophosphohydrolase, EC 3.1.4.2, 3.1.4.46
   H2O + Glycerophosphocholine -> H+ + Glycerol-3-phosphate + Choline  (cytosol)
   Genes: PAg3_S12_assembly.RAST.CDS.3358 or PAg3_S12_assembly.RAST.CDS.3358_mRNA or PAg3_S12_assembly.RAST.CDS.3428 or PAg3_S12_assembly.RAST.CDS.3428_mRNA

2. sn-Glycerol-3-phosphate:NADP+ 2-oxidoreductase, EC 1.1.1.94
   NADP + Glycerol-3-phosphate <-> NADPH + H+ + Glycerone-phosphate  (cytosol)
   Genes: PAg3_S12_assembly.RAST.CDS.4192 or PAg3_S12_assembly.RAST.CDS.4192_mRNA

3. sn-Glycerol-3-phosphate:NAD+ 2-oxidoreductase, EC 1.1.1.8, 1.1.1.94
   NAD + Glycerol-3-phosphate <-> NADH + H+ + Glycerone-phosphate  (cytosol)
   Genes: PAg3_S12_assembly.RAST.CDS.4192 or PAg3_S12_assembly.RAST.CDS.4192_mRNA

4. sn-Glycerol-3-phosphate:(acceptor) 2-oxidoreductase, EC 1.1.5.3, 1.1.99.5
   FAD + H+ + Glycerol-3-phosphate <-> Glycerone-phosphate + FADH2  (cytosol)
   Genes: PAg3_S12_assembly.RAST.CDS.3458 or PAg3_S12_assembly.RAST.CDS.3458_mRNA

5. sn-Glycero-3-phosphoethanolamine glycerophosphohydrolase, EC 3.1.4.2, 3.1.4.46
   H2O + Glycerophosphoethanolamine -> H+ + Glycerol-3-phosphate + Aminoethanol  (cytosol)
   Genes: PAg3_S12_assembly.RAST.CDS.3358 or PAg3_S12_assembly.RAST.CDS.3358_mRNA or PAg3_S12_assembly.RAST.CDS.3428 or PAg3_S12_assembly.RAST.CDS.3428_mRNA

Genes: PAg3_S12_assembly.RAST.CDS.4192, PAg3_S12_assembly.RAST.CDS.4192_mRNA, PAg3_S12_assembly.RAST.CDS.3358, PAg3_S12_assembly.RAST.CDS.3358_mRNA, PAg3_S12_assembly.RAST.CDS.3428, PAg3_S12_assembly.RAST.CDS.3428_mRNA, PAg3_S12_assembly.RAST.CDS.3458, PAg3_S12_assembly.RAST.CDS.3458_mRNA